AGORA 1.03 Fusobacterium nucleatum subsp. vincentii 3_1_27: Valine, leucine, and isoleucine metabolism
Organism: Fusobacterium nucleatum subsp. vincentii 3_1_27
6 reactions and 8 genes.

reaction | equation | compartment | EC | gene rule | PMID
(S)-2-methylbutanoyl-CoA:oxygen 2,3-oxidoreductase | 2 2-methylbutanoyl-CoA(4-) + O2 -> 2 2-methylcrotonoyl-CoA(4-) + 2 H2O | cytosol | 1.3.99.2 | 469602.3.peg.1172 or 469602.3.peg.1677 or 469602.3.peg.2054 | -
acyl-CoA dehydrogenase (Isobutiryl-CoA) | 2 isobutyryl-CoA(4-) + O2 -> 2 2-Methylprop-2-enoyl-CoA + 2 H2O | cytosol | 1.3.99.2 | 469602.3.peg.1172 or 469602.3.peg.1677 or 469602.3.peg.2054 | -
3 hydroxyisobutyrate dehydrogenase | 3-hydroxy-2-methylpropanoate + NAD+ -> 2-methyl-3-oxopropanoate + H+ + NADH | cytosol | - | 469602.3.peg.2067 or 469602.3.peg.927 | -
2-Methylacetyl-CoA thiolase | 2-methylacetoacetyl-CoA(4-) + CoA -> Acetyl-CoA + Propanoyl-CoA | cytosol | 2.3.1.16, 2.3.1.9 | 469602.3.peg.1402 | -
3-oxoacid CoA-transferase (Succinyl-CoA: acetoacetate) | acetoacetate + Succinyl-CoA <-> Acetoacetyl-CoA + Succinate | cytosol | - | 469602.3.peg.443 and 469602.3.peg.444 | -
2-Oxo-4-methyl-3-carboxypentanoate decarboxylation | 3-Carboxy-4-methyl-2-oxopentanoate + H+ -> 4-methyl-2-oxopentanoate + CO2 | cytosol | 1.1.1.85 | - | -